One subsystem of 1262845.0 (lanl/friendlyNets), a genome-scale metabolic model of Clostridium sp. CAG:91: 3 reactions and 3 genes.
The model file names no subsystems; reactions are grouped by the subsystem or pathway that their identifiers have in BiGG, VMH, KEGG or MetaCyc, so a group may be only a fragment of its pathway.

1. 2-Amino-4-hydroxy-6-(erythro-1,2,3-trihydroxypropyl) dihydropteridine triphosphate phosphohydrolase (alkaline optimum), EC 3.1.3.1
   7,8-Dihydroneopterin 3'-triphosphate + 3 H2O → Dihydroneopterin + 3 Phosphate + 3 H+  (cytosol)
   Genes: CDD01082.1

2. 7,8-dihydropteroate:L-glutamate ligase (ADP-forming), EC 6.3.2.12, 6.3.2.17
   Dihydropteroate + ATP + L-Glutamate → Dihydrofolate + ADP + Phosphate + H+  (cytosol)
   Genes: (CDD00653.1 or CDD01520.1) and (CDD00653.1 or CDD01520.1)

3. Tetrahydrofolate:L-glutamate gamma-ligase (ADP-forming), EC 6.3.2.17
   ATP + L-Glutamate + Tetrahydrofolate → THF-L-glutamate + ADP + Phosphate + H+  (cytosol)
   Genes: CDD00653.1 or CDD01520.1

Genes: CDD01082.1, CDD00653.1, CDD01520.1

Subsystem: Folate biosynthesis